# Cardiolipin Biosynthesis CL(a-13:0/i-12:0/i-12:0/a-17:0) (SMP0045367, PW046273)

Organism: Homo sapiens
Category: Disease

## Description
Cardiolipin (CL) is an important component of the inner mitochondrial membrane where it constitutes about 20% of the total lipid composition. It is essential for the optimal function of numerous enzymes that are involved in mitochondrial energy metabolism. (Wikipedia) Cardiolipin biosynthesis occurs mainly in the mitochondria, but there also exists an alternative synthesis route for CDP-diacylglycerol that takes place in the endoplasmic reticulum. This second route may supplement this pathway. All membrane-localized enzymes are coloured dark green in the image. First, dihydroxyacetone phosphate (or glycerone phosphate) from glycolysis is used by the cytosolic enzyme glycerol-3-phosphate dehydrogenase [NAD(+)] to synthesize sn-glycerol 3-phosphate. Second, the mitochondrial outer membrane enzyme glycerol-3-phosphate acyltransferase esterifies an acyl-group to the sn-1 position of sn-glycerol 3-phosphate to form 1-acyl-sn-glycerol 3-phosphate (lysophosphatidic acid or LPA). Third, the enzyme 1-acyl-sn-glycerol-3-phosphate acyltransferase converts LPA into phosphatidic acid (PA or 1,2-diacyl-sn-glycerol 3-phosphate) by esterifying an acyl-group to the sn-2 position of the glycerol backbone. PA is then transferred to the inner mitochondrial membrane to continue cardiolipin synthesis. Fourth, magnesium-dependent phosphatidate cytidylyltransferase catalyzes the conversion of PA into CDP-diacylglycerol. Fifth, CDP-diacylglycerol--glycerol-3-phosphate 3-phosphatidyltransferase synthesizes phosphatidylglycerophosphate (PGP). Sixth, phosphatidylglycerophosphatase and protein-tyrosine phosphatase dephosphorylates PGP to form phosphatidylglycerol (PG). Last, cardiolipin synthase catalyzes the synthesis of cardiolipin by transferring a phosphatidyl group from a second CDP-diacylglycerol to PG. It requires a divalent metal cation cofactor. Newly synthesized cardiolipins undergo remodeling, a process carried out by the enzyme tafazzin. A mutated tafazzin gene disrupts this post-synthetic remodeling and causes Barth syndrome (BTHS), an X-linked human disease (PMID: 16973164). BTHS patients seem to lack acyl specificity and consequently, many potential cardiolipin species can exist (PMID: 16226238).

## Steps
1. NADH + Dihydroxyacetone phosphate + Hydrogen Ion => NAD + Glycerol 3-phosphate; catalysed by Glycerol-3-phosphate dehydrogenase [NAD(+)], cytoplasmic (GPD1)
2. Anteisotridecanoyl-CoA + Glycerol 3-phosphate => Coenzyme A + LPA(a-13:0/0:0); catalysed by Glycerol-3-phosphate acyltransferase 1, mitochondrial (GPAM)
3. Isododecanoyl-CoA + LPA(a-13:0/0:0) => Coenzyme A + PA(a-13:0/i-12:0); catalysed by 1-acyl-sn-glycerol-3-phosphate acyltransferase epsilon (AGPAT5)
4. PA(a-13:0/i-12:0) + Cytidine triphosphate => CDP-DG(a-13:0/i-12:0) + Pyrophosphate; catalysed by Phosphatidate cytidylyltransferase 2 (CDS2); EC 2.7.7.41
5. CDP-DG(a-13:0/i-12:0) + Glycerol 3-phosphate => Cytidine monophosphate + PGP(a-13:0/i-12:0); catalysed by CDP-diacylglycerol--glycerol-3-phosphate 3-phosphatidyltransferase, mitochondrial (PGS1); EC 2.7.8.5
6. Water + PGP(a-13:0/i-12:0) => PG(a-13:0/i-12:0) + Phosphate; catalysed by Phosphatidylglycerophosphatase and protein-tyrosine phosphatase 1 (PTPMT1)
7. CDP-DG(i-12:0/a-17:0) + PG(a-13:0/i-12:0) => Cytidine monophosphate + CL(a-13:0/i-12:0/i-12:0/a-17:0); catalysed by Cardiolipin synthase (CRLS1)

## Linked pathways
Glycolysis via Dihydroxyacetone phosphate

## Proteins
Phosphatidate cytidylyltransferase 2 (CDS2, O95674); Cardiolipin synthase (CRLS1, Q9UJA2); CDP-diacylglycerol--glycerol-3-phosphate 3-phosphatidyltransferase, mitochondrial (PGS1, Q32NB8); Glycerol-3-phosphate acyltransferase 1, mitochondrial (GPAM, Q9HCL2); Glycerol-3-phosphate dehydrogenase [NAD(+)], cytoplasmic (GPD1, P21695); Phosphatidylglycerophosphatase and protein-tyrosine phosphatase 1 (PTPMT1, Q8WUK0); 1-acyl-sn-glycerol-3-phosphate acyltransferase epsilon (AGPAT5, Q9NUQ2)

## Metabolites
Anteisotridecanoyl-CoA; CDP-DG(a-13:0/i-12:0); CDP-DG(i-12:0/a-17:0); CL(a-13:0/i-12:0/i-12:0/a-17:0); Coenzyme A; Cytidine monophosphate; Cytidine triphosphate; Dihydroxyacetone phosphate; Glycerol 3-phosphate; Hydrogen Ion; Isododecanoyl-CoA; LPA(a-13:0/0:0); NAD; NADH; PA(a-13:0/i-12:0); PG(a-13:0/i-12:0); PGP(a-13:0/i-12:0); Phosphate; Pyrophosphate; Water

## References
PMID 16678169, PMID 21173190, PMID 22409430, PMID 18238778, PMID 16460752, PMID 24549054, PMID 7772607, PMID 14702039, PMID 17974005